Alternate Carbon and Nitrogen source, Amines and Polyamines Metabolism in an organism or community that the file does not name
Subsystem of A_bin.23 (SizheQiu/OralMicroIX), a genome-scale metabolic model of an organism or community that the file does not name. It holds 4 reactions.
The model file names no subsystems; reactions are grouped by the subsystem or pathway that their identifiers have in BiGG, VMH, KEGG or MetaCyc, so a group may be only a fragment of its pathway.

1. Glycine betaine demethylase (GBDM)
   Glycine betaine + H2O + O2 → N,N-Dimethylglycine + Formaldehyde + Hydrogen peroxide  (cytosol)

2. Dimethylglycine dehydrogenase (DMGDH2)
   N,N-Dimethylglycine + H2O + NAD+ ⇌ Formaldehyde + H+ + NADH + Sarcosine  (cytosol)

3. Sarcosine oxidase  tetrahydrofolate dependent (SARCOX2)
   O2 + Sarcosine + 5,6,7,8-Tetrahydrofolate → Glycine + Hydrogen peroxide + 5,10-Methylenetetrahydrofolate  (cytosol)

4. Putrescine Transaminase  pyruvate (PTRCTA2)
   Putrescine + Pyruvate → 4-Aminobutanal + L-Alanine  (cytosol)